One subsystem of AGORA2 Staphylococcus aureus M1394, a genome-scale metabolic model of Staphylococcus aureus M1394, version 2.01: 3 reactions and 1 gene.

1. Myo-Inositol 1-Phosphatase, EC 3.1.3.25
   H2O + 1D-myo-inositol 1-phosphate(2-) -> myo-inositol + phosphate  (cytosol)
   Genes: U93_RS13435
   Rhea 27673; KEGG R01185; MetaNetX MNXR101570

2. Myo-Inositol 3-Phosphatase, EC 3.1.3.25
   H2O + 1D-myo-inositol 3-phosphate(2-) -> myo-inositol + phosphate  (cytosol)
   Genes: U93_RS13435
   Rhea 30742; KEGG R01187; MetaNetX MNXR101574

3. Myo-Inositol 4-Phosphatase, EC 3.1.3.25
   H2O + 1D-myo-inositol 4-phosphate(2-) -> myo-inositol + phosphate  (cytosol)
   Genes: U93_RS13435
   Rhea 30738; KEGG R01186; MetaNetX MNXR101579

Subsystem: Inositol phosphate metabolism